One subsystem of AGORA2 Klebsiella pneumoniae subsp pneumoniae KPNIH8, a genome-scale metabolic model of Klebsiella pneumoniae subsp pneumoniae KPNIH8, version 2.01: 8 reactions and 20 genes.
Reactions are grouped by the subsystem they have in other AGORA2 strains.

1. N-acetylglutamate synthase, EC 2.3.1.1
   Acetyl-CoA + L-glutamate => N-acetyl-L-glutamate(2-) + CoA + H+  (cytoplasm)
   Genes: KPNIH8_RS17310

2. Acetylornithine deacetylase, reversible, EC 3.5.1.14, 3.5.1.16
   N(2)-acetyl-L-ornithine + H2O <=> Acetate + Ornithine  (cytoplasm)
   Genes: KPNIH8_RS14040 or KPNIH8_RS09900 or WP_002883011.1 or WP_002913766.1 or KPNIH8_RS14560 or WP_002904596.1

3. Glycine Amidinotransferase, Cytosolic, EC 2.1.4.1
   L-arginine + Glycine <=> guanidinoacetic acid + Ornithine  (cytoplasm)
   Genes: KPNIH8_RS26315 or WP_002913732.1 or KPNIH8_RS09880 or WP_002887897.1 or KPNIH8_RS19850

4. ornithine carbamoyltransferase, EC 2.1.3.3
   Carbamoyl phosphate + Ornithine <=> L-citrulline + H+ + phosphate  (cytoplasm)
   Genes: KPNIH8_RS11975

5. Ornithine Decarboxylase, EC 4.1.1.17
   H+ + Ornithine => CO2 + Putrescine  (cytoplasm)
   Genes: KPNIH8_RS18165 or WP_004151766.1 or KPNIH8_RS17445 or WP_002915990.1

6. Spermidine Synthase, EC 2.5.1.16
   S-Adenosylmethioninamine + Putrescine => 5-Methylthioadenosine + H+ + Spermidine  (cytoplasm)
   Genes: KPNIH8_RS20445

7. N-acetyl-g-glutamyl-phosphate reductase, EC 1.2.1.38
   2-acetamido-5-oxopentanoate + NADP+ + phosphate <=> N-acetyl-L-gamma-glutamyl phosphate(3-) + H+ + NADPH  (cytoplasm)
   Genes: WP_002883013.1 or KPNIH8_RS09905

8. L-Glutamate 5-Semialdehyde Dehydratase (Spontaneous)
   L-Glutamate 5-semialdehyde => 1-Pyrroline-5-carboxylate + H2O + H+  (cytoplasm)

Subsystem: Urea cycle